A KEGG organism pathway
Organism: Tichowtungia aerotolerans (Prokaryotes > Bacteria > Kiritimatiellota > Tichowtungia) (part 1 of 2)
The steps and any description are KEGG's general ones. This genome's genes are matched to them by orthology.

Reaction sequence 1:
1. Pyruvate <=> (S)-2-Acetolactate. (S)-2-Acetolactate + CO2 <=> 2 Pyruvate (R00226, EC 2.2.1.6). Catalysed by acetolactate synthase I/II/III large subunit: ilvB (GT409_11300); acetolactate synthase I/III small subunit: ilvN (GT409_11305).
2. (S)-2-Acetolactate <=> 3-Hydroxy-3-methyl-2-oxobutanoic acid (R05071, EC 1.1.1.86). Catalysed by ketol-acid reductoisomerase: ilvC (GT409_00830), ilvC (GT409_02335).
3. 3-Hydroxy-3-methyl-2-oxobutanoic acid <=> (R)-2,3-Dihydroxy-3-methylbutanoate. (R)-2,3-Dihydroxy-3-methylbutanoate + NADP+ <=> 3-Hydroxy-3-methyl-2-oxobutanoic acid + NADPH + H+ (R04440, EC 1.1.1.86). Catalysed by ketol-acid reductoisomerase: ilvC.
  Alternative to steps 2-3: (S)-2-Acetolactate => (R)-2,3-Dihydroxy-3-methylbutanoate. (R)-2,3-Dihydroxy-3-methylbutanoate + NADP+ <=> (S)-2-Acetolactate + NADPH + H+ (R04439, EC 1.1.1.86). Catalysed by ketol-acid reductoisomerase: ilvC.
4. (R)-2,3-Dihydroxy-3-methylbutanoate <=> 3-Methyl-2-oxobutanoic acid. (R)-2,3-Dihydroxy-3-methylbutanoate <=> 3-Methyl-2-oxobutanoic acid + H2O (R04441, EC 4.2.1.9). Catalysed by dihydroxy-acid dehydratase: ilvD (GT409_01440), ilvD (GT409_03665).
5. 3-Methyl-2-oxobutanoic acid <=> L-Valine. L-Valine + 2-Oxoglutarate <=> 3-Methyl-2-oxobutanoic acid + L-Glutamate (R01214, EC 2.6.1.42). Catalysed by branched-chain amino acid aminotransferase: ilvE (GT409_01935), GT409_02935.
6. New starting compound: 2-Oxobutanoate <=> (S)-2-Aceto-2-hydroxybutanoate. Pyruvate + 2-Oxobutanoate <=> (S)-2-Aceto-2-hydroxybutanoate + CO2 (R08648, EC 2.2.1.6). Catalysed by acetolactate synthase I/II/III large subunit: ilvB; acetolactate synthase I/III small subunit: ilvN.
7. (S)-2-Aceto-2-hydroxybutanoate <=> (R)-3-Hydroxy-3-methyl-2-oxopentanoate (R05069, EC 1.1.1.86). Catalysed by ketol-acid reductoisomerase: ilvC.
8. (R)-3-Hydroxy-3-methyl-2-oxopentanoate <=> (R)-2,3-Dihydroxy-3-methylpentanoate. (R)-2,3-Dihydroxy-3-methylpentanoate + NADP+ <=> (R)-3-Hydroxy-3-methyl-2-oxopentanoate + NADPH + H+ (R05068, EC 1.1.1.86). Catalysed by ketol-acid reductoisomerase: ilvC.
9. (R)-2,3-Dihydroxy-3-methylpentanoate <=> (S)-3-Methyl-2-oxopentanoic acid. (R)-2,3-Dihydroxy-3-methylpentanoate <=> (S)-3-Methyl-2-oxopentanoic acid + H2O (R05070, EC 4.2.1.9). Catalysed by dihydroxy-acid dehydratase: ilvD.
10. (S)-3-Methyl-2-oxopentanoic acid <=> L-Isoleucine. L-Isoleucine + 2-Oxoglutarate <=> (S)-3-Methyl-2-oxopentanoic acid + L-Glutamate (R02199, EC 2.6.1.42). Catalysed by branched-chain amino acid aminotransferase: ilvE, GT409_02935.

Reaction sequence 2:
1. L-Aspartate <=> 4-Phospho-L-aspartate. ATP + L-Aspartate <=> ADP + 4-Phospho-L-aspartate (R00480, EC 2.7.2.4). Catalysed by aspartate kinase: GT409_09465.
2. 4-Phospho-L-aspartate <=> L-Aspartate 4-semialdehyde. L-Aspartate 4-semialdehyde + Orthophosphate + NADP+ <=> 4-Phospho-L-aspartate + NADPH + H+ (R02291, EC 1.2.1.11). Catalysed by aspartate-semialdehyde dehydrogenase: asd (GT409_08470).
3. L-Aspartate 4-semialdehyde <=> (2S,4S)-4-Hydroxy-2,3,4,5-tetrahydrodipicolinate. L-Aspartate 4-semialdehyde + Pyruvate <=> (2S,4S)-4-Hydroxy-2,3,4,5-tetrahydrodipicolinate + H2O (R10147, EC 4.3.3.7). Catalysed by 4-hydroxy-tetrahydrodipicolinate synthase: GT409_01580, dapA (GT409_03380), GT409_03385, GT409_04990, GT409_05365, GT409_05480, GT409_06175, GT409_06485, GT409_06830, GT409_08010, GT409_08075, GT409_08140, GT409_08210, GT409_12095.
4. (2S,4S)-4-Hydroxy-2,3,4,5-tetrahydrodipicolinate <=> 2,3,4,5-Tetrahydrodipicolinate. 2,3,4,5-Tetrahydrodipicolinate + NAD+ + H2O <=> (2S,4S)-4-Hydroxy-2,3,4,5-tetrahydrodipicolinate + NADH + H+ (R04198, EC 1.17.1.8). Catalysed by 4-hydroxy-tetrahydrodipicolinate reductase: GT409_03225. Alternatively: 2,3,4,5-Tetrahydrodipicolinate + NADP+ + H2O <=> (2S,4S)-4-Hydroxy-2,3,4,5-tetrahydrodipicolinate + NADPH + H+ (R04199, EC 1.17.1.8). Catalysed by 4-hydroxy-tetrahydrodipicolinate reductase: GT409_03225.
5. 2,3,4,5-Tetrahydrodipicolinate <=> LL-2,6-Diaminoheptanedioate. LL-2,6-Diaminoheptanedioate + 2-Oxoglutarate <=> 2,3,4,5-Tetrahydrodipicolinate + L-Glutamate + H2O (R07613, EC 2.6.1.83). Catalysed by LL-diaminopimelate aminotransferase: GT409_09780.
6. LL-2,6-Diaminoheptanedioate <=> meso-2,6-Diaminoheptanedioate (R02735, EC 5.1.1.7). Catalysed by diaminopimelate epimerase: GT409_11060.
7. meso-2,6-Diaminoheptanedioate <=> L-Lysine. meso-2,6-Diaminoheptanedioate <=> L-Lysine + CO2 (R00451, EC 4.1.1.20). Catalysed by diaminopimelate decarboxylase: GT409_01585.

Reaction sequence 3:
1. Chorismate <=> Anthranilate. Chorismate + Ammonia <=> Anthranilate + Pyruvate + H2O (R00985, EC 4.1.3.27). Catalysed by anthranilate synthase component I: trpE (GT409_09225); anthranilate synthase component II: GT409_09230. Alternatively: Chorismate + L-Glutamine <=> Anthranilate + Pyruvate + L-Glutamate (R00986, EC 4.1.3.27). Catalysed by anthranilate synthase component I: trpE; anthranilate synthase component II: GT409_09230.
2. Anthranilate <=> N-(5-Phospho-D-ribosyl)anthranilate. N-(5-Phospho-D-ribosyl)anthranilate + Diphosphate <=> Anthranilate + 5-Phospho-alpha-D-ribose 1-diphosphate (R01073, EC 2.4.2.18). Catalysed by anthranilate phosphoribosyltransferase: trpD (GT409_11570).
3. N-(5-Phospho-D-ribosyl)anthranilate <=> 1-(2-Carboxyphenylamino)-1-deoxy-D-ribulose 5-phosphate (R03509, EC 5.3.1.24). Catalysed by phosphoribosylanthranilate isomerase: GT409_02710.
4. 1-(2-Carboxyphenylamino)-1-deoxy-D-ribulose 5-phosphate <=> Indoleglycerol phosphate. 1-(2-Carboxyphenylamino)-1-deoxy-D-ribulose 5-phosphate <=> Indoleglycerol phosphate + CO2 + H2O (R03508, EC 4.1.1.48). Catalysed by indole-3-glycerol phosphate synthase: trpC (GT409_05125).
5. Indoleglycerol phosphate <=> L-Tryptophan. L-Serine + Indoleglycerol phosphate <=> L-Tryptophan + D-Glyceraldehyde 3-phosphate + H2O (R02722, EC 4.2.1.20). Catalysed by tryptophan synthase alpha chain: GT409_00450; tryptophan synthase beta chain: trpB (GT409_02720), trpB (GT409_07190).

Reaction sequence 4:
1. L-Aspartate <=> 4-Phospho-L-aspartate. Reaction R00480 (GT409_09465), as in step 1 of reaction sequence 2.
2. 4-Phospho-L-aspartate <=> L-Aspartate 4-semialdehyde. Reaction R02291 (asd), as in step 2 of reaction sequence 2.
3. L-Aspartate 4-semialdehyde <=> L-Homoserine. L-Homoserine + NAD+ <=> L-Aspartate 4-semialdehyde + NADH + H+ (R01773, EC 1.1.1.3). Catalysed by homoserine dehydrogenase: GT409_09460. Alternatively: L-Homoserine + NADP+ <=> L-Aspartate 4-semialdehyde + NADPH + H+ (R01775, EC 1.1.1.3). Catalysed by homoserine dehydrogenase: GT409_09460.
4. L-Homoserine <=> O-Phospho-L-homoserine. ATP + L-Homoserine <=> ADP + O-Phospho-L-homoserine (R01771, EC 2.7.1.39). Catalysed by phosphoserine / homoserine phosphotransferase: thrH (GT409_07145).
5. O-Phospho-L-homoserine <=> L-Threonine. O-Phospho-L-homoserine + H2O <=> L-Threonine + Orthophosphate (R01466, EC 4.2.3.1). Catalysed by threonine synthase: GT409_01730.

Reaction sequence 5:
1. L-Valine <=> 3-Methyl-2-oxobutanoic acid. Reaction R01214 (ilvE, GT409_02935), as in step 5 of reaction sequence 1.
2. 3-Methyl-2-oxobutanoic acid <=> 2-Dehydropantoate. 5,10-Methylenetetrahydrofolate + 3-Methyl-2-oxobutanoic acid + H2O <=> Tetrahydrofolate + 2-Dehydropantoate (R01226, EC 2.1.2.11). Catalysed by 3-methyl-2-oxobutanoate hydroxymethyltransferase: panB (GT409_11080).
3. 2-Dehydropantoate <=> (R)-Pantoate. (R)-Pantoate + NADP+ <=> 2-Dehydropantoate + NADPH + H+ (R02472, EC 1.1.1.169). Catalysed by 2-dehydropantoate 2-reductase: GT409_11290.
4. New starting compound: L-Aspartate <=> beta-Alanine. L-Aspartate <=> beta-Alanine + CO2 (R00489, EC 4.1.1.11). Catalysed by aspartate 1-decarboxylase: GT409_12720.
5. (R)-Pantoate + beta-Alanine <=> Pantothenate. ATP + (R)-Pantoate + beta-Alanine <=> AMP + Diphosphate + Pantothenate (R02473, EC 6.3.2.1). Catalysed by pantoate--beta-alanine ligase: GT409_11100.

Reaction sequence 6:
1. 3-Methyl-2-oxobutanoic acid + Acetyl-CoA <=> alpha-Isopropylmalate. alpha-Isopropylmalate + CoA <=> Acetyl-CoA + 3-Methyl-2-oxobutanoic acid + H2O (R01213, EC 2.3.3.13). Catalysed by 2-isopropylmalate synthase: GT409_12405, GT409_12520.
2. alpha-Isopropylmalate <=> (2R,3S)-3-Isopropylmalate. alpha-Isopropylmalate <=> 2-Isopropylmaleate + H2O (R03968, EC 4.2.1.33). Catalysed by 3-isopropylmalate/(R)-2-methylmalate dehydratase large subunit: leuC (GT409_15615); 3-isopropylmalate/(R)-2-methylmalate dehydratase small subunit: leuD (GT409_15610). Then: (2R,3S)-3-Isopropylmalate <=> 2-Isopropylmaleate + H2O (R04001, EC 4.2.1.33). Catalysed by 3-isopropylmalate/(R)-2-methylmalate dehydratase large subunit: leuC; 3-isopropylmalate/(R)-2-methylmalate dehydratase small subunit: leuD.
3. (2R,3S)-3-Isopropylmalate => 4-Methyl-2-oxopentanoate. (2R,3S)-3-Isopropylmalate + NAD+ <=> (2S)-2-Isopropyl-3-oxosuccinate + NADH + H+ (R04426, EC 1.1.1.85). Catalysed by 3-isopropylmalate dehydrogenase: GT409_00945, leuB (GT409_04120). Then: 4-Methyl-2-oxopentanoate + CO2 <=> (2S)-2-Isopropyl-3-oxosuccinate (R01652). Non-enzymatic.

Reaction sequence 7:
1. D-Glucose 1-phosphate <=> dTDP-glucose. dTTP + D-Glucose 1-phosphate <=> Diphosphate + dTDP-glucose (R02328, EC 2.7.7.24). Catalysed by glucose-1-phosphate thymidylyltransferase: rfbA (GT409_12250).
2. dTDP-glucose <=> dTDP-4-oxo-6-deoxy-D-glucose. dTDP-glucose <=> dTDP-4-oxo-6-deoxy-D-glucose + H2O (R06513, EC 4.2.1.46). Catalysed by dTDP-glucose 4,6-dehydratase: rfbB (GT409_12240).
3. dTDP-4-oxo-6-deoxy-D-glucose <=> dTDP-4-dehydro-beta-L-rhamnose (R06514, EC 5.1.3.13). Catalysed by dTDP-4-dehydrorhamnose 3,5-epimerase: rfbC (GT409_12260).
4. dTDP-4-dehydro-beta-L-rhamnose <=> dTDP-L-rhamnose. dTDP-L-rhamnose + NADP+ <=> dTDP-4-dehydro-beta-L-rhamnose + NADPH + H+ (R02777, EC 1.1.1.133). Catalysed by dTDP-4-dehydrorhamnose reductase: rfbD (GT409_12235).

Reaction sequence 8:
1. Chorismate <=> Prephenate (R01715, EC 5.4.99.5). Catalysed by chorismate mutase: GT409_11345; chorismate mutase / prephenate dehydratase: pheA (GT409_08950).
2. Prephenate <=> Phenylpyruvate. Prephenate <=> Phenylpyruvate + H2O + CO2 (R01373, EC 4.2.1.51). Catalysed by chorismate mutase / prephenate dehydratase: pheA.
3. Phenylpyruvate <=> L-Phenylalanine. L-Phenylalanine + 2-Oxoglutarate <=> Phenylpyruvate + L-Glutamate (R00694, EC 2.6.1.57, 2.6.1.9). Catalysed by histidinol-phosphate aminotransferase: hisC (GT409_05585), GT409_08955; aromatic-amino-acid transaminase: GT409_06330.

Reaction sequence 9:
1. Dimethylallyl diphosphate + Isopentenyl diphosphate <=> Geranyl diphosphate. Dimethylallyl diphosphate + Isopentenyl diphosphate <=> Diphosphate + Geranyl diphosphate (R01658, EC 2.5.1.1). Catalysed by geranylgeranyl diphosphate synthase, type I: GT409_15825; geranylgeranyl diphosphate synthase, type II: GT409_02915.
2. Geranyl diphosphate + Isopentenyl diphosphate <=> trans,trans-Farnesyl diphosphate. Geranyl diphosphate + Isopentenyl diphosphate <=> Diphosphate + trans,trans-Farnesyl diphosphate (R02003, EC 2.5.1.10). Catalysed by geranylgeranyl diphosphate synthase, type I: GT409_15825; geranylgeranyl diphosphate synthase, type II: GT409_02915.
3. trans,trans-Farnesyl diphosphate + Isopentenyl diphosphate <=> Geranylgeranyl diphosphate. trans,trans-Farnesyl diphosphate + Isopentenyl diphosphate <=> Diphosphate + Geranylgeranyl diphosphate (R02061, EC 2.5.1.29). Catalysed by geranylgeranyl diphosphate synthase, type I: GT409_15825; geranylgeranyl diphosphate synthase, type II: GT409_02915.

Reaction sequence 10:
1. Siroheme <=> 12,18-Didecarboxysiroheme. Siroheme <=> 12,18-Didecarboxysiroheme + 2 CO2 (R12000, EC 4.1.1.111). Catalysed by siroheme decarboxylase: GT409_03770.
2. 12,18-Didecarboxysiroheme <=> Fe-coproporphyrin III (R12001). Catalysed by Fe-coproporphyrin III synthase: ahbC (GT409_03780).
3. Fe-coproporphyrin III <=> Heme. Fe-coproporphyrin III + 2 S-Adenosyl-L-methionine <=> Heme + 2 CO2 + 2 5'-Deoxyadenosine + 2 L-Methionine (R12002, EC 1.3.98.6). Catalysed by AdoMet-dependent heme synthase: GT409_03775.

Reaction sequence 11:
1. L-Serine <=> O-Acetyl-L-serine. L-Serine + Acetyl-CoA <=> O-Acetyl-L-serine + CoA (R00586, EC 2.3.1.30). Catalysed by serine O-acetyltransferase: GT409_10840, GT409_12320.
2. O-Acetyl-L-serine + Hydrogen sulfide <=> L-Cysteine. O-Acetyl-L-serine + Hydrogen sulfide <=> L-Cysteine + Acetate (R00897, EC 2.5.1.47). Catalysed by cysteine synthase: cysK (GT409_00410).

Reaction sequence 12 (genes listed for only part of it):
1. GTP <=> 2,5-Diamino-6-(5-phospho-D-ribosylamino)pyrimidin-4(3H)-one. GTP + 4 H2O <=> Formate + 2,5-Diamino-6-(5-phospho-D-ribosylamino)pyrimidin-4(3H)-one + 2 Orthophosphate (R00425, EC 3.5.4.25). Catalysed by 3,4-dihydroxy 2-butanone 4-phosphate synthase / GTP cyclohydrolase II: GT409_12940.
2. 2,5-Diamino-6-(5-phospho-D-ribosylamino)pyrimidin-4(3H)-one <=> 5-Amino-6-(5'-phosphoribosylamino)uracil. 2,5-Diamino-6-(5-phospho-D-ribosylamino)pyrimidin-4(3H)-one + H2O <=> 5-Amino-6-(5'-phosphoribosylamino)uracil + Ammonia (R03459, EC 3.5.4.26). Catalysed by diaminohydroxyphosphoribosylaminopyrimidine deaminase / 5-amino-6-(5-phosphoribosylamino)uracil reductase: ribD (GT409_12955).
3. 5-Amino-6-(5'-phosphoribosylamino)uracil <=> 5-Amino-6-(5'-phospho-D-ribitylamino)uracil. 5-Amino-6-(5'-phospho-D-ribitylamino)uracil + NADP+ <=> 5-Amino-6-(5'-phosphoribosylamino)uracil + NADPH + H+ (R03458, EC 1.1.1.193). Catalysed by diaminohydroxyphosphoribosylaminopyrimidine deaminase / 5-amino-6-(5-phosphoribosylamino)uracil reductase: ribD.
4. 5-Amino-6-(5'-phospho-D-ribitylamino)uracil <=> 5-Amino-6-(1-D-ribitylamino)uracil. Reaction R07280. No gene is listed for this step.
5. New starting compound: D-Ribulose 5-phosphate <=> L-3,4-Dihydroxybutan-2-one 4-phosphate. D-Ribulose 5-phosphate <=> L-3,4-Dihydroxybutan-2-one 4-phosphate + Formate (R07281, EC 4.1.99.12). Catalysed by 3,4-dihydroxy 2-butanone 4-phosphate synthase / GTP cyclohydrolase II: GT409_12940.
6. 5-Amino-6-(1-D-ribitylamino)uracil + L-3,4-Dihydroxybutan-2-one 4-phosphate <=> 6,7-Dimethyl-8-(D-ribityl)lumazine. 5-Amino-6-(1-D-ribitylamino)uracil + L-3,4-Dihydroxybutan-2-one 4-phosphate <=> 6,7-Dimethyl-8-(D-ribityl)lumazine + 2 H2O + Orthophosphate (R04457, EC 2.5.1.78). Catalysed by 6,7-dimethyl-8-ribityllumazine synthase: GT409_12945.
7. 6,7-Dimethyl-8-(D-ribityl)lumazine <=> Riboflavin. 2 6,7-Dimethyl-8-(D-ribityl)lumazine <=> Riboflavin + 5-Amino-6-(1-D-ribitylamino)uracil (R00066, EC 2.5.1.9). Catalysed by riboflavin synthase: GT409_12960.
8. Riboflavin <=> FMN. ATP + Riboflavin <=> ADP + FMN (R00549, EC 2.7.1.26). Catalysed by riboflavin kinase / FMN adenylyltransferase: GT409_01715.
9. FMN <=> FAD. ATP + FMN <=> Diphosphate + FAD (R00161, EC 2.7.7.2). Catalysed by riboflavin kinase / FMN adenylyltransferase: GT409_01715.

Reaction sequence 13 (genes listed for only part of it):
1. 5-Phospho-alpha-D-ribose 1-diphosphate <=> 1-(5-Phospho-D-ribosyl)-ATP. 1-(5-Phospho-D-ribosyl)-ATP + Diphosphate <=> ATP + 5-Phospho-alpha-D-ribose 1-diphosphate (R01071, EC 2.4.2.17). Catalysed by ATP phosphoribosyltransferase: GT409_10715.
2. 1-(5-Phospho-D-ribosyl)-ATP <=> Phosphoribosyl-AMP. Reaction R04035. No gene is listed for this step.
3. Phosphoribosyl-AMP <=> 5-(5-Phospho-D-ribosylaminoformimino)-1-(5-phosphoribosyl)-imidazole-4-carboxamide. Phosphoribosyl-AMP + H2O <=> 5-(5-Phospho-D-ribosylaminoformimino)-1-(5-phosphoribosyl)-imidazole-4-carboxamide (R04037, EC 3.5.4.19). Catalysed by phosphoribosyl-AMP cyclohydrolase: GT409_09955.
4. 5-(5-Phospho-D-ribosylaminoformimino)-1-(5-phosphoribosyl)-imidazole-4-carboxamide <=> N-(5'-Phospho-D-1'-ribulosylformimino)-5-amino-1-(5''-phospho-D-ribosyl)-4-imidazolecarboxamide (R04640, EC 5.3.1.16). Catalysed by phosphoribosylformimino-5-aminoimidazole carboxamide ribotide isomerase: hisA (GT409_05740).
5. N-(5'-Phospho-D-1'-ribulosylformimino)-5-amino-1-(5''-phospho-D-ribosyl)-4-imidazolecarboxamide <=> D-erythro-1-(Imidazol-4-yl)glycerol 3-phosphate. N-(5'-Phospho-D-1'-ribulosylformimino)-5-amino-1-(5''-phospho-D-ribosyl)-4-imidazolecarboxamide + L-Glutamine <=> D-erythro-1-(Imidazol-4-yl)glycerol 3-phosphate + 1-(5'-Phosphoribosyl)-5-amino-4-imidazolecarboxamide + L-Glutamate (R04558, EC 4.3.2.10). Catalysed by imidazole glycerol-phosphate synthase subunit HisF: hisF (GT409_00455); imidazole glycerol-phosphate synthase subunit HisH: hisH (GT409_05745).
6. D-erythro-1-(Imidazol-4-yl)glycerol 3-phosphate <=> 3-(Imidazol-4-yl)-2-oxopropyl phosphate. D-erythro-1-(Imidazol-4-yl)glycerol 3-phosphate <=> 3-(Imidazol-4-yl)-2-oxopropyl phosphate + H2O (R03457, EC 4.2.1.19). Catalysed by imidazoleglycerol-phosphate dehydratase: hisB (GT409_15325).
7. 3-(Imidazol-4-yl)-2-oxopropyl phosphate <=> L-Histidinol phosphate. L-Histidinol phosphate + 2-Oxoglutarate <=> 3-(Imidazol-4-yl)-2-oxopropyl phosphate + L-Glutamate (R03243, EC 2.6.1.9). Catalysed by histidinol-phosphate aminotransferase: hisC, GT409_08955.
8. L-Histidinol phosphate <=> L-Histidinol. Reaction R03013. No gene is listed for this step.
9. L-Histidinol <=> L-Histidinal. L-Histidinol + NAD+ <=> L-Histidinal + NADH + H+ (R03012, EC 1.1.1.23). Catalysed by histidinol dehydrogenase: hisD (GT409_07100).
10. L-Histidinal <=> L-Histidine. L-Histidinal + H2O + NAD+ <=> L-Histidine + NADH + H+ (R01163, EC 1.1.1.23). Catalysed by histidinol dehydrogenase: hisD.

Reaction sequence 14 (genes listed for only part of it):
1. Phosphoenolpyruvate + D-Erythrose 4-phosphate <=> 2-Dehydro-3-deoxy-D-arabino-heptonate 7-phosphate. Phosphoenolpyruvate + D-Erythrose 4-phosphate + H2O <=> 2-Dehydro-3-deoxy-D-arabino-heptonate 7-phosphate + Orthophosphate (R01826, EC 2.5.1.54). Catalysed by 3-deoxy-7-phosphoheptulonate synthase: GT409_09210.
2. 2-Dehydro-3-deoxy-D-arabino-heptonate 7-phosphate <=> 3-Dehydroquinate. 2-Dehydro-3-deoxy-D-arabino-heptonate 7-phosphate <=> 3-Dehydroquinate + Orthophosphate (R03083, EC 4.2.3.4). Catalysed by 3-dehydroquinate synthase: GT409_04910.
3. 3-Dehydroquinate <=> 3-Dehydroshikimate. 3-Dehydroquinate <=> 3-Dehydroshikimate + H2O (R03084, EC 4.2.1.10). Catalysed by 3-dehydroquinate dehydratase II: aroQ (GT409_00265).
4. 3-Dehydroshikimate <=> Shikimate. Reaction R02413. No gene is listed for this step.
5. Shikimate <=> Shikimate 3-phosphate. ATP + Shikimate <=> ADP + Shikimate 3-phosphate (R02412, EC 2.7.1.71). Catalysed by shikimate kinase: GT409_02230.
6. Shikimate 3-phosphate <=> 5-O-(1-Carboxyvinyl)-3-phosphoshikimate. Phosphoenolpyruvate + Shikimate 3-phosphate <=> Orthophosphate + 5-O-(1-Carboxyvinyl)-3-phosphoshikimate (R03460, EC 2.5.1.19). Catalysed by 3-phosphoshikimate 1-carboxyvinyltransferase: aroA (GT409_14695).
7. 5-O-(1-Carboxyvinyl)-3-phosphoshikimate <=> Chorismate. 5-O-(1-Carboxyvinyl)-3-phosphoshikimate <=> Chorismate + Orthophosphate (R01714, EC 4.2.3.5). Catalysed by chorismate synthase: aroC (GT409_05180).

Reaction sequence 15 (genes listed for only part of it):
1. L-Glutamate <=> L-Glutamyl-tRNA(Glu). tRNA(Glu) + L-Glutamate + ATP <=> L-Glutamyl-tRNA(Glu) + Diphosphate + AMP (R05578, EC 6.1.1.17). Catalysed by glutamyl-tRNA synthetase: gltX (GT409_11505).
2. L-Glutamyl-tRNA(Glu) <=> (S)-4-Amino-5-oxopentanoate. L-Glutamyl-tRNA(Glu) + NADPH + H+ <=> (S)-4-Amino-5-oxopentanoate + tRNA(Glu) + NADP+ (R04109, EC 1.2.1.70). Catalysed by glutamyl-tRNA reductase: GT409_03765.
3. (S)-4-Amino-5-oxopentanoate <=> 5-Aminolevulinate. 5-Aminolevulinate <=> (S)-4-Amino-5-oxopentanoate (R02272, EC 5.4.3.8). Catalysed by glutamate-1-semialdehyde 2,1-aminomutase: hemL (GT409_14760).
4. 5-Aminolevulinate <=> Porphobilinogen. 2 5-Aminolevulinate <=> Porphobilinogen + 2 H2O (R00036, EC 4.2.1.24). Catalysed by porphobilinogen synthase: hemB (GT409_03750).
5. Porphobilinogen <=> Hydroxymethylbilane. Reaction R00084. No gene is listed for this step.
6. Hydroxymethylbilane <=> Uroporphyrinogen III. Hydroxymethylbilane <=> Uroporphyrinogen III + H2O (R03165, EC 4.2.1.75). Catalysed by uroporphyrinogen III methyltransferase / synthase: GT409_03760.
7. Uroporphyrinogen III <=> Coproporphyrinogen III. Uroporphyrinogen III <=> Coproporphyrinogen III + 4 CO2 (R03197, EC 4.1.1.37). Catalysed by uroporphyrinogen decarboxylase: GT409_02445, GT409_14940, GT409_15155.
8. Coproporphyrinogen III <=> Protoporphyrinogen IX. Reaction R03220 or R06895. No gene is listed for this step.
9. Protoporphyrinogen IX => Protoporphyrin. Reaction R03222 or R09489 or R12605. No gene is listed for this step.
10. Protoporphyrin <=> Heme. Reaction R00310. No gene is listed for this step.

Reaction sequence 16 (genes listed for only part of it):
1. Acetyl-CoA <=> Acetoacetyl-CoA. Reaction R00238. No gene is listed for this step.
2. Acetoacetyl-CoA + Acetyl-CoA <=> (S)-3-Hydroxy-3-methylglutaryl-CoA. (S)-3-Hydroxy-3-methylglutaryl-CoA + CoA <=> Acetyl-CoA + H2O + Acetoacetyl-CoA (R01978, EC 2.3.3.10). Catalysed by hydroxymethylglutaryl-CoA synthase: GT409_05405.
3. (S)-3-Hydroxy-3-methylglutaryl-CoA <=> (R)-Mevalonate. (R)-Mevalonate + CoA + 2 NADP+ <=> (S)-3-Hydroxy-3-methylglutaryl-CoA + 2 NADPH + 2 H+ (R02082, EC 1.1.1.34). Catalysed by hydroxymethylglutaryl-CoA reductase (NADPH): GT409_05415.
4. (R)-Mevalonate <=> (R)-5-Phosphomevalonate. ATP + (R)-Mevalonate <=> ADP + (R)-5-Phosphomevalonate (R02245, EC 2.7.1.36). Catalysed by mevalonate kinase: mvk (GT409_07790), GT409_07795.
5. (R)-5-Phosphomevalonate <=> (R)-5-Diphosphomevalonate. Reaction R03245. No gene is listed for this step.
6. (R)-5-Diphosphomevalonate <=> Isopentenyl diphosphate. ATP + (R)-5-Diphosphomevalonate <=> ADP + Orthophosphate + Isopentenyl diphosphate + CO2 (R01121, EC 4.1.1.33). Catalysed by diphosphomevalonate decarboxylase: mvaD (GT409_09865).
7. Isopentenyl diphosphate <=> Dimethylallyl diphosphate (R01123, EC 5.3.3.2). Catalysed by isopentenyl-diphosphate Delta-isomerase: GT409_05410.

Reaction sequence 17 (genes listed for only part of it):
1. Ammonia <=> L-Glutamine. ATP + L-Glutamate + Ammonia <=> ADP + Orthophosphate + L-Glutamine (R00253, EC 6.3.1.2). Catalysed by glutamine synthetase: GT409_03230.
2. L-Glutamine <=> Carbamoyl phosphate. 2 ATP + L-Glutamine + HCO3- + H2O <=> 2 ADP + Orthophosphate + L-Glutamate + Carbamoyl phosphate (R00575, EC 6.3.5.5). Catalysed by carbamoyl-phosphate synthase large subunit: carB (GT409_09170); carbamoyl-phosphate synthase small subunit: carA (GT409_08655).
3. Carbamoyl phosphate <=> L-Citrulline. Carbamoyl phosphate + L-Ornithine <=> Orthophosphate + L-Citrulline (R01398, EC 2.1.3.3). Catalysed by ornithine carbamoyltransferase: argF (GT409_13550).
4. L-Citrulline <=> N-(L-Arginino)succinate. ATP + L-Citrulline + L-Aspartate <=> AMP + Diphosphate + N-(L-Arginino)succinate (R01954, EC 6.3.4.5). Catalysed by argininosuccinate synthase: GT409_01135.
5. N-(L-Arginino)succinate <=> L-Arginine. N-(L-Arginino)succinate <=> Fumarate + L-Arginine (R01086, EC 4.3.2.1). Catalysed by argininosuccinate lyase: argH (GT409_02900).
6. L-Arginine <=> CO2 + Ammonia. Reaction R13308. No gene is listed for this step.

Reaction sequence 18 (genes listed for only part of it):
1. D-Glucose 1-phosphate <=> ADP-glucose. ATP + D-Glucose 1-phosphate <=> Diphosphate + ADP-glucose (R00948, EC 2.7.7.27). Catalysed by glucose-1-phosphate adenylyltransferase: GT409_15645.
2. ADP-glucose <=> Amylose. ADP-glucose + Amylose <=> ADP + Amylose (R02421, EC 2.4.1.21). Catalysed by starch synthase: GT409_11295.
3. Amylose <=> Starch (R02110, EC 2.4.1.18). Catalysed by 1,4-alpha-glucan branching enzyme: glgB (GT409_01075).
4. Starch <=> Maltodextrin. Starch + n H2O <=> (n+1) Maltodextrin (R11261, EC 3.2.1.68). Catalysed by isoamylase: glgX (GT409_02215).
5. Maltodextrin <=> 1-alpha-D-[(1->4)-alpha-D-Glucosyl](n-1)-alpha-D-glucopyranoside. Reaction R01824. No gene is listed for this step.
6. 1-alpha-D-[(1->4)-alpha-D-Glucosyl](n-1)-alpha-D-glucopyranoside <=> alpha,alpha-Trehalose. Reaction R11256. No gene is listed for this step.

Further reactions:
  2-Phosphoglycolate <=> Glycolate. 2-Phosphoglycolate + H2O <=> Glycolate + Orthophosphate (R01334, EC 3.1.3.18). Catalysed by phosphoglycolate phosphatase: GT409_10740.
  Glycine <=> L-Serine. 5,10-Methylenetetrahydrofolate + Glycine + H2O <=> Tetrahydrofolate + L-Serine (R00945, EC 2.1.2.1). Catalysed by glycine hydroxymethyltransferase: rpiB (GT409_03820).
  Hydroxypyruvate <=> D-Glycerate. D-Glycerate + NAD+ <=> Hydroxypyruvate + NADH + H+ (R01388, EC 1.1.1.29). Catalysed by glycerate dehydrogenase: GT409_09975.
  Glycine <=> Ammonia. Glycine + Tetrahydrofolate + NAD+ <=> 5,10-Methylenetetrahydrofolate + Ammonia + CO2 + NADH + H+ (R01221, EC 1.4.1.27). Catalysed by glycine cleavage system P protein (glycine dehydrogenase) subunit 1: GT409_11575; glycine cleavage system P protein (glycine dehydrogenase) subunit 2: GT409_11580; dihydrolipoyl dehydrogenase: lpdA (GT409_11005); glycine cleavage system T protein (aminomethyltransferase): gcvT (GT409_09595); glycine cleavage system H protein: gcvH (GT409_11110).
  1,4-Dihydroxy-2-naphthoate + all-trans-Polyprenyl diphosphate <=> Demethylmenaquinol. all-trans-Polyprenyl diphosphate + 1,4-Dihydroxy-2-naphthoate <=> Demethylmenaquinol + Diphosphate + CO2 (R10757, EC 2.5.1.74). Catalysed by 1,4-dihydroxy-2-naphthoate polyprenyltransferase: menA (GT409_00015).
  D-Fructose 6-phosphate <=> D-Mannose 6-phosphate. D-Mannose 6-phosphate <=> D-Fructose 6-phosphate (R00772, EC 5.3.1.8). Catalysed by mannose-6-phosphate isomerase: GT409_00135.
  D-Mannose 6-phosphate <=> D-Mannose 1-phosphate (R01818, EC 5.4.2.8). Catalysed by phosphomannomutase: GT409_05350, GT409_11550.
  D-Mannose 1-phosphate <=> GDP-mannose. GTP + D-Mannose 1-phosphate <=> Diphosphate + GDP-mannose (R00885, EC 2.7.7.13). Catalysed by mannose-1-phosphate guanylyltransferase: GT409_00445.
  2-C-Methyl-D-erythritol 4-phosphate <=> 4-(Cytidine 5'-diphospho)-2-C-methyl-D-erythritol. 2-C-Methyl-D-erythritol 4-phosphate + CTP <=> 4-(Cytidine 5'-diphospho)-2-C-methyl-D-erythritol + Diphosphate (R05633, EC 2.7.7.60). Catalysed by 2-C-methyl-D-erythritol 4-phosphate cytidylyltransferase: GT409_00950.
  Uroporphyrinogen III <=> Precorrin 2. 2 S-Adenosyl-L-methionine + Uroporphyrinogen III <=> 2 S-Adenosyl-L-homocysteine + Precorrin 2 (R03194, EC 2.1.1.107). Catalysed by uroporphyrinogen III methyltransferase / synthase: GT409_03760.
  Anthraniloyl-CoA <=> 2-Methylquinolin-4-ol. Anthraniloyl-CoA + 2 Malonyl-CoA <=> 2-Methylquinolin-4-ol + 3 CO2 + 3 CoA (R12049, EC 2.3.1.-). Catalysed by acyl carrier protein: acpP (GT409_01205).
  Indoleglycerol phosphate <=> Indole. Indoleglycerol phosphate <=> Indole + D-Glyceraldehyde 3-phosphate (R02340, EC 4.2.1.20). Catalysed by tryptophan synthase alpha chain: GT409_00450; tryptophan synthase beta chain: trpB.
  L-Methionine <=> S-Adenosyl-L-methionine. Orthophosphate + Diphosphate + S-Adenosyl-L-methionine <=> ATP + L-Methionine + H2O (R00177, EC 2.5.1.6). Catalysed by S-adenosylmethionine synthetase: GT409_12670.
  Acetyl-CoA + Oxaloacetate <=> Citrate. Citrate + CoA <=> Acetyl-CoA + H2O + Oxaloacetate (R00351, EC 2.3.3.1). Catalysed by citrate synthase: GT409_10600.
  Citrate <=> cis-Aconitate. Citrate <=> cis-Aconitate + H2O (R01325, EC 4.2.1.3). Catalysed by aconitate hydratase 2 / 2-methylisocitrate dehydratase: acnB (GT409_00285).
  cis-Aconitate <=> Isocitrate. Isocitrate <=> cis-Aconitate + H2O (R01900, EC 4.2.1.3). Catalysed by aconitate hydratase 2 / 2-methylisocitrate dehydratase: acnB.

This pathway is Biosynthesis of secondary metabolites - Tichowtungia aerotolerans.
KEGG pathway taer01110
Class: Pathway map
